Path2Models BMID000000142751: Lysine biosynthesis
Organism: Bacillus subtilis subsp. subtilis str. BSP1
16 reactions and 16 genes.
The model assigns no subsystems; reactions are grouped by the KEGG pathway of their KEGG reaction, so a group may be only a fragment of its pathway. Arrows are two-way because the pipeline did not curate directions.

1. ATP:L-aspartate 4-phosphotransferase (MNXR861_i), EC 2.7.2.4
   ATP + L-aspartate(1-) <=> 4-phosphonato-L-aspartic acid(2-) + ADP  (intracellular)
   Genes: A7A1_1574 or A7A1_3099 or A7A1_3408
   KEGG R00480

2. L-Aspartate-4-semialdehyde:NADP+ oxidoreductase (phosphorylating) (MNXR832_i), EC 1.2.1.11
   H(+) + 4-phosphonato-L-aspartic acid(2-) + NADPH <=> L-aspartate 4-semialdehyde + NADP(+) + phosphate  (intracellular)
   Genes: A7A1_3409
   KEGG R02291

3. L-Homoserine:NAD+ oxidoreductase (MNXR3044_i), EC 1.1.1.3
   H(+) + NADH(2-) + L-aspartate 4-semialdehyde <=> L-homoserine zwitterion + NAD(+)  (intracellular)
   Genes: A7A1_2332
   KEGG R01773

4. L-homoserine:NADP+ oxidoreductase (MNXR3045_i), EC 1.1.1.3
   H(+) + L-aspartate 4-semialdehyde + NADPH <=> L-homoserine zwitterion + NADP(+)  (intracellular)
   Genes: A7A1_2332
   KEGG R01775

5. 2,3,4,5-Tetrahydrodipicolinate:NADP+ oxidoreductase (MNXR1556_i), EC 1.3.1.26
   H(+) + NADPH + (S)-2,3-dihydrodipicolinate <=> (S)-2,3,4,5-tetrahydrodipicolinate(2-) + NADP(+)  (intracellular)
   Genes: A7A1_2938
   KEGG R04199

6. LysW-gamma-L-alpha-aminoadipate 6-semialdehyde:NADP+ 6-oxidoreductase (phosphorylating) (MNXR19007_i), EC 1.2.1.-
   H(+) + LysW-gamma-L-alpha-aminoadipyl 6-phosphate + NADPH <=> 2 H(+) + LysW-gamma-L-alpha-aminoadipate 6-semialdehyde + NADP(+) + phosphate  (intracellular)
   Genes: A7A1_2117
   KEGG R09777

7. 2,3,4,5-Tetrahydrodipicolinate:NAD+ oxidoreductase (MNXR15595_i), EC 1.3.1.26
   H(+) + NADH(2-) + (S)-2,3-dihydrodipicolinate <=> (S)-2,3,4,5-tetrahydrodipicolinate(2-) + NAD(+)  (intracellular)
   Genes: A7A1_2938
   KEGG R04198

8. Acetyl-CoA:L-2,3,4,5-tetrahydrodipicolinate N2-acetyltransferase (MNXR7835_i), EC 2.3.1.89
   H2O + acetyl-CoA(4-) + (S)-2,3,4,5-tetrahydrodipicolinate(2-) <=> CoA + (S)-2-acetamido-6-oxopimelate(2-)  (intracellular)
   Genes: A7A1_2352
   KEGG R04364

9. R04467 (MNXR36038_i), EC 2.6.1.-
   (S)-2-acetamido-6-oxopimelate(2-) + L-glutamate <=> N-acetyl-LL-2,6-diaminopimelate(1-) + 2-oxoglutarate  (intracellular)
   Genes: A7A1_1546
   KEGG R04467

10. N6-Acetyl-LL-2,6-diaminoheptanedioate amidohydrolase (MNXR6536_i), EC 3.5.1.47
   acetate + (2S,6S)-2,6-diaminopimelic acid dizwitterion <=> N-acetyl-LL-2,6-diaminopimelate(1-) + H2O  (intracellular)
   Genes: A7A1_2353
   KEGG R02733

11. L-aspartate-4-semialdehyde hydro-lyase [adding pyruvate and cyclizing; (2S,4S)-4-hydroxy-2,3,4,5-tetrahydrodipicolinate-forming] (MNXR61396_i), EC 4.3.3.-, 4.3.3.7
   pyruvate + L-aspartate 4-semialdehyde <=> H(+) + H2O + (4S)-4-hydroxy-2,3,4,5-tetrahydro-(2S)-dipicolinate  (intracellular)
   Genes: A7A1_3407
   KEGG R10147

12. UDP-N-acetylmuramoyl-L-alanyl-D-glutamyl-meso-2,6-diaminoheptanedioate:D-alanyl-D-alanine ligase(ADP-forming) (MNXR5251_i), EC 6.3.2.10, 6.3.2.15
   H(+) + UDP-N-acetylmuramoyl-L-alanyl-D-glutamyl-6-carboxy-L-lysyl-D-alanyl-D-alanine + ADP + phosphate <=> UDP-N-acetylmuramoyl-L-alanyl-D-gamma-glutamyl-meso-2,6-diaminoheptanedioate(4-) + ATP + D-alanyl-D-alanine  (intracellular)
   Genes: A7A1_1598
   KEGG R04617

13. UDP-N-acetylmuramoyl-L-alanyl-D-glutamate:(L)-meso-2,6-diaminoheptanedioate gamma-ligase (ADP-forming) (MNXR5186_i), EC 6.3.2.13
   H(+) + UDP-N-acetylmuramoyl-L-alanyl-D-gamma-glutamyl-meso-2,6-diaminoheptanedioate(4-) + ADP + phosphate <=> ATP + meso-2,6-diaminopimelic acid dizwitterion + UDP-N-acetylmuramoyl-L-alanyl-D-glutamate(4-)  (intracellular)
   Genes: A7A1_0508
   KEGG R02788

14. meso-2,6-diaminoheptanedioate carboxy-lyase (L-lysine-forming) (MNXR1430_i), EC 4.1.1.20
   H(+) + meso-2,6-diaminopimelic acid dizwitterion <=> CO(2) + L-lysinium(1+)  (intracellular)
   Genes: A7A1_3031
   KEGG R00451

15. N-Succinyl-LL-2,6-diaminoheptanedioate amidohydrolase (MNXR4792_i), EC 3.5.1.18
   succinate(2-) + (2S,6S)-2,6-diaminopimelic acid dizwitterion <=> N-(3-carboxylatopropionyl)-LL-2,6-diaminopimelate(2-) + H2O  (intracellular)
   Genes: A7A1_1677
   KEGG R02734

16. 2-Hydroxybutane-1,2,4-tricarboxylate hydro-lyase (MNXR3441_i), EC 4.2.1.114, 4.2.1.36, 4.2.1.79
   H2O + but-1-ene-1,2,4-tricarboxylate <=> (2R)-homocitrate  (intracellular)
   Genes: A7A1_0688
   KEGG R03444